One subsystem of Generated by homology with MetaCyc database (JunGeng/Microbiota-D3), a genome-scale metabolic model of Dorea formicigenerans ATCC 27755: 3 reactions and 3 genes.

1. decanoate oxidase, EC 1.3.3.6
   Decanoyl-ACP + oxygen -> hydrogen peroxide + O-(S-2E-decenoylpantetheine-4'-phosphoryl)-L-serine residue  (system)
   Genes: NQ560_RS14850

2. trans-2-decenoyl-ACP isomerase;(2E)-dec-2-enoyl-[acp] isomerase;trans-2-decenoyl-[acyl-carrier-protein] isomerase;trans-2-decenoyl-[acyl-carrier protein] isomerase, EC 5.3.3.14
   O-(S-2E-decenoylpantetheine-4'-phosphoryl)-L-serine residue <-> Cis-delta-3-decenoyl-ACPs  (system)
   Genes: fabZ or NQ560_RS14850

3. (5Z)-3-oxo-dodec-5-enoyl-[acp] synthase;beta-keto-cis-Delta5-dodecenoyl-[acp] synthase, EC 2.3.1.179, 2.3.1.41
   Cis-delta-3-decenoyl-ACPs + Malonyl-acyl-carrierprotein- + H+ -> Acyl carrier protein + CO2 + O-[S-3-oxo-(5Z-dodecenoylpantetheine)-4'-phosphoryl]-L-serine residue  (system)
   Genes: fabF
   Evidence: PMID 11566998

Subsystem: (5Z)-dodecenoate biosynthesis II